One subsystem of Oscillatoria-nigro-viridis (paromita98/RECONSTRUCTION-OF-GENOME-SCALE-METABOLIC-MODEL), a genome-scale metabolic model of an organism or community that the file does not name: 8 reactions.

- NAD + Lithocholate ⇌ H+ + NADH + 3-Oxo-5beta-cholanate in the cytosol. 3alpha-Hydroxy-5beta-cholanate:NAD+ oxidoreductase (EC 1.1.1.52), no gene assigned.
- NAD + Isolithocholate ⇌ H+ + NADH + 3-Oxo-5beta-cholanate in the cytosol. 3beta-hydroxycholanate 3-dehydrogenase (NAD+) forming isoLCA (EC 1.1.1.391), no gene assigned.
- NAD + Cholate ⇌ H+ + NADH + (5beta,7alpha,12alpha)-7,12-dihydroxy-3-oxocholan-24-oate in the cytosol. 3,7,12-trioxo-5beta-cholanate dehydrogenase (EC 1.1.1.52), no gene assigned.
- H+ + NADH + (5beta,7alpha,12alpha)-7,12-dihydroxy-3-oxocholan-24-oate ⇌ NAD + (3beta,5beta,7alpha,12alpha)-3,7,12-trihydroxycholan-24-oate in the cytosol. 3beta-hydroxysteroid dehydrogenase (EC 1.1.1.391), no gene assigned.
- NAD + 3beta,12alpha-dihydroxy-5beta-cholan-24-oate ⇌ H+ + NADH + (5beta,12alpha)-12-hydroxy-3-oxocholan-24-oate in the cytosol. 3beta-hydroxycholanate 3-dehydrogenase (NAD+) forming isoDCA, no gene assigned.
- NAD + Deoxycholate ⇌ H+ + NADH + (5beta,12alpha)-12-hydroxy-3-oxocholan-24-oate in the cytosol. 3alpha-hydroxycholanate dehydrogenase (NAD+) utilizing DCA (EC 1.1.1.52), no gene assigned.
- NAD [cytosol] + Cholate [extracellular space] ⇌ H+ [cytosol] + NADH [cytosol] + (5beta,7alpha,12alpha)-7,12-dihydroxy-3-oxocholan-24-oate [extracellular space]. 3-alpha hydroxysteroid dehydrogenase, NAD+ dependent (EC 1.1.1.52), no gene assigned.
- H+ [cytosol] + NADH [cytosol] + (5beta,7alpha,12alpha)-7,12-dihydroxy-3-oxocholan-24-oate [extracellular space] ⇌ NAD [cytosol] + (3beta,5beta,7alpha,12alpha)-3,7,12-trihydroxycholan-24-oate [extracellular space]. 3-beta hydroxysteroid dehydrogenase, NAD+ dependent (EC 1.1.1.391), no gene assigned.

Subsystem: iso-bile acids biosynthesis I